Cofactor and Prosthetic Group Metabolism in an organism or community that the file does not name
Subsystem of JB_bin_12_pep (JianfengLiu1/Biohydrogen_GEMs_iMeta), a genome-scale metabolic model of an organism or community that the file does not name. It holds 17 reactions and 13 genes.
The model file names no subsystems; reactions are grouped by the subsystem or pathway that their identifiers have in BiGG, VMH, KEGG or MetaCyc, so a group may be only a fragment of its pathway.

1. ATP:GTP 3'-diphosphotransferase (GTPDPK_1), EC 2.7.6.5
   ATP + GTP => AMP + Guanosine 3'-diphosphate 5'-triphosphate + H+  (cytosol)
   Genes: JB_bin_12_GM000866
   Rhea 22088, 22089; KEGG R00429; MetaNetX MNXR100457

2. Hydroxymethylpyrimidine kinase (ATP) (HMPK1_1)
   4-Amino-5-hydroxymethyl-2-methylpyrimidine + ATP => 4-Amino-2-methyl-5-phosphomethylpyrimidine + ADP + H+  (cytosol)

3. Lipoate-ATP adenylate transferase (LIPATPT_2)
   ATP + H+ + Lipoate => Lipoyl-AMP + Diphosphate  (cytosol)
   Genes: JB_bin_12_GM000709 or JB_bin_12_GM001051

4. NAD kinase (NADK_1)
   ATP + NAD+ => ADP + NADP+ + H+  (cytosol)
   Genes: JB_bin_12_GM000865

5. Riboflavin kinase (RBFK_1)
   ATP + Riboflavin C17H20N4O6 => ADP + FMN C17H19N4O9P + H+  (cytosol)
   Genes: JB_bin_12_GM001328

6. FMN adenylyltransferase (FMNAT_1)
   ATP + FMN C17H19N4O9P + H+ => FAD + Diphosphate  (cytosol)
   Genes: JB_bin_12_GM001328

7. Hydrogen peroxide reductase (thioredoxin) (THIORDXi), EC 1.11.1.15, 1.11.1.16
   Hydrogen peroxide + Reduced thioredoxin => 2 H2O + Oxidized thioredoxin  (cytosol)
   Genes: JB_bin_12_GM000849
   MetaNetX MNXR104815

8. Thiazole phosphate synthesis (THZPSN_1)
   ATP + L-Cysteine + 1-deoxy-D-xylulose 5-phosphate + L-Tyrosine => 4-Hydroxy-benzyl alcohol + 4-Methyl-5-(2-phosphoethyl)-thiazole + L-Alanine + AMP + CO2 + H2O + Diphosphate + H+  (cytosol)

9. GTP cyclohydrolase II (GTPCII_1)
   GTP + 3 H2O => 2 5 Diamino 6 hydroxy 4 5 phosphoribosylamino pyrimidine + Formate + H+ + Diphosphate  (cytosol)

10. Pantothenate synthase (PANTS_1)
   Beta-Alanine + ATP + (R)-Pantoate => (R)-Pantothenate + AMP + Diphosphate  (cytosol)

11. Pantothenate kinase (PNTK_1)
   ATP + (R)-Pantothenate => D-4'-Phosphopantothenate + ADP  (cytosol)

12. Dephospho-CoA kinase (DPCOAK_1)
   ATP + Dephospho-CoA => ADP + CoA  (cytosol)

13. Glycine-cleavage complex (GCCa_1)
   GcvH N6-(lipoyl)lysine + Glycine + H+ => CO2 + S-Aminomethyldihydrolipoylprotein (gcvH)  (cytosol)
   Genes: JB_bin_12_GM001010 and JB_bin_12_GM001011 and JB_bin_12_GM001012

14. Glycine cleavage complex (GCCb_1)
   S-Aminomethyldihydrolipoylprotein (gcvH) + 5,6,7,8-Tetrahydrofolate => Dihydrolipolprotein (gcvH) + 5,10-Methylenetetrahydrofolate + Ammonium  (cytosol)
   Genes: JB_bin_12_GM001012 and JB_bin_12_GM001013

15. Glycine-cleavage complex (GCCc_1)
   Dihydrolipolprotein (gcvH) + NAD+ <=> GcvH N6-(lipoyl)lysine + H+ + NADH  (cytosol)
   Genes: JB_bin_12_GM001012 and JB_bin_12_GM001197

16. GcvH-L complex ADP ribosylation (GCVHADPr)
   N-Lipoyl gcvh-L protein + NAD+ => N-Lipoyl ADP-ribose gcvh-L protein + Nicotinamide  (cytosol)
   Genes: JB_bin_12_GM001050

17. GcvH-L complex reverse ADP ribosylation (GCVHRADPr)
   N-Lipoyl ADP-ribose gcvh-L protein + H2O => ADPribose + N-Lipoyl gcvh-L protein + H+  (cytosol)
   Genes: JB_bin_12_GM001049